28123.0 (lanl/friendlyNets): Methane metabolism
Organism: Porphyromonas asaccharolytica
4 reactions and 3 genes.
The model file names no subsystems; reactions are grouped by the subsystem or pathway that their identifiers have in BiGG, VMH, KEGG or MetaCyc, so a group may be only a fragment of its pathway.

- Formaldehyde + GSH <=> S-(Hydroxymethyl)glutathione in the cytosol. S-(hydroxymethyl)glutathione synthase (EC 4.4.1.22), no gene assigned.
- D-fructose-6-phosphate + ATP => D-fructose-1,6-bisphosphate + ADP + H+ in the cytosol. ATP:D-fructose-6-phosphate 1-phosphotransferase (EC 2.7.1.11), encoded by EFR34814.1.
- H2O + D-fructose-1,6-bisphosphate => Phosphate + D-fructose-6-phosphate in the cytosol. D-Fructose-1,6-bisphosphate 1-phosphohydrolase (EC 3.1.3.11), encoded by EFR34759.1.
- D-fructose-1,6-bisphosphate <=> Glycerone-phosphate + Glyceraldehyde3-phosphate in the cytosol. D-fructose-1,6-bisphosphate D-glyceraldehyde-3-phosphate-lyase (glycerone-phosphate-forming) (EC 4.1.2.13), encoded by EFR34815.1.